One subsystem of Model Exported from COBRA Toolbox (emilpaulitz/PCM), a genome-scale metabolic model of Arabidopsis thaliana: 3 reactions and 1 gene.

1. O-succinyl-L-homoserine succinate-lyase (adding cysteine), EC 2.5.1.48
   Cysteine + O-Succinyl-L-homoserine ⇌ Cystathionine + Succinate  (chloroplast)
   Note: Imported from aragem model, gpr from Uniprot

2. L-cystathionine L-homocysteine-lyase (deaminating; pyruvate-forming), EC 4.4.1.13
   H2O, water + Cystathionine → Ammonia + Pyruvate + Homocysteine  (chloroplast)
   Genes: CBL [At3g57050]

3. L-serine hydro-lyase (adding homocysteine; L-cystathionine-forming), EC 4.2.1.22
   Serine + Homocysteine ⇌ H2O, water + Cystathionine  (chloroplast)
   Note: Evidence and GPR from Uniprot or BRENDA

Subsystem: MetaCyc:homocysteine and cysteine interconversion